cerevisiaeMod3 (notblank/Sacaromises-B-and-C): Pyruvate metabolism
Organism: Saccharomyces cerevisiae S288C
19 reactions and 23 genes.
The model file names no subsystems; reactions are grouped by the subsystem or pathway that their identifiers have in BiGG, VMH, KEGG or MetaCyc, so a group may be only a fragment of its pathway.

reaction | equation | compartment | EC | gene rule | PMID
Acetyl-CoA synthetase | Acetate + ATP + CoA → Acetyl-CoA + AMP + Diphosphate | cytosol | 6.2.1.1 | ACS2 [YLR153C] | -
Acetyl CoA synthetase | Acetate + ATP + CoA → Acetyl-CoA + AMP + Diphosphate | peroxisome/glyoxysome | 6.2.1.1 | ACS1 [YAL054C] | -
L alanine transaminase  mitochondrial | 2-Oxoglutarate + L-Alanine ⇌ L-Glutamate + Pyruvate | mitochondria | 2.6.1.2 | ALT1 [YLR089C] | -
Alcohol dehydrogenase  reverse rxn  acetaldehyde   ethanol   mitochondrial | Acetaldehyde + H+ + NADH → Ethanol + NAD+ | mitochondria | 1.1.1.1, 1.1.1.71 | ADH3 [YMR083W] | -
Aldehyde dehydrogenase  acetylaldehyde  NADP   mitochondrial | Acetaldehyde + H2O + NADP+ → Acetate + 2 H+ + NADPH | mitochondria | 1.2.1.-, 1.2.1.4, 1.2.1.5 | ALD5 [YER073W] or ALD4 [YOR374W] | -
Acetyl CoA synthetase | Acetate + ATP + CoA → Acetyl-CoA + AMP + Diphosphate | mitochondria | 6.2.1.1 | ACS1 [YAL054C] | -
Acetyl CoA hydrolase  mitochondrial  irreversible | Acetyl-CoA + H2O → Acetate + CoA + H+ | mitochondria | 3.1.2.1 | ACH1 [YBL015W] | -
Homocitrate synthase | Acetyl-CoA + 2-Oxoglutarate + H2O → CoA + H+ + 2 Hydroxybutane 1 2 4 tricarboxylate | mitochondria | - | - | -
Hydroxyacylglutathione hydrolase  mitochondrial | H2O + (R)-S-Lactoylglutathione → Reduced glutathione + H+ + D-Lactate | mitochondria | 3.1.2.6 | GLO4 [YOR040W] | -
D lactate dehydrogenase  mitochondrial | 2 Ferricytochrome c C42H52FeN8O6S2 + D-Lactate → 2 Ferrocytochrome c C42H53FeN8O6S2 + Pyruvate | mitochondria | - | (CYC1 [YJR048W] and DLD2 [YDL178W]) or (CYC7 [YEL039C] and DLD2 [YDL178W]) | -
Homocitrate synthase | Acetyl-CoA + 2-Oxoglutarate + H2O → CoA + H+ + 2 Hydroxybutane 1 2 4 tricarboxylate | nucleus | - | LYS21 [YDL131W] or LYS20 [YDL182W] | -
L Lactate dehydrogenase  cytosolicmitochondrial | 2 Ferricytochrome c C42H52FeN8O6S2 [mitochondria] + L-Lactate [cytosol] → 2 Ferrocytochrome c C42H53FeN8O6S2 [mitochondria] + Pyruvate [cytosol] | several | - | (CYB2 [YML054C] and CYC7 [YEL039C]) or (CYB2 [YML054C] and CYC1 [YJR048W]) | -
Pyruvate decarboxylase | H+ + Pyruvate → Acetaldehyde + CO2 | cytosol | 4.1.1.1 | PDC6 [YGR087C] or PDC5 [YLR134W] or PDC1 [YLR044C] | -
Alcohol dehydrogenase  reverse rxn  acetaldehyde   ethanol | Acetaldehyde + H+ + NADH → Ethanol + NAD+ | cytosol | 1.1.1.1, 1.1.1.71 | ADH1 [YOL086C] or ADH4 [YGL256W] or ADH5 [YBR145W] | -
Alcohol dehydrogenase (ethanol) | Ethanol + NAD+ → Acetaldehyde + H+ + NADH | cytosol | 1.1.1.1, 1.1.1.71 | ADH2 [YMR303C] | -
Alcohol dehydrogenase (ethanol) | Ethanol + NAD+ ⇌ Acetaldehyde + H+ + NADH | cytosol | 1.1.1.1, 1.1.1.71 | SFA1 [YDL168W] | -
Pyruvate decarboxylase  acetoin forming | Acetaldehyde + H+ + Pyruvate → R Acetoin + CO2 | cytosol | - | PDC1 [YLR044C] or PDC6 [YGR087C] or PDC5 [YLR134W] | -
Malic enzyme  NAD   mitochondrial | L-Malate + NAD+ → CO2 + NADH + Pyruvate | mitochondria | 1.1.1.38, 1.1.1.39 | MAE1 [YKL029C] | -
Malic enzyme  NADP   mitochondrial | L-Malate + NADP+ → CO2 + NADPH + Pyruvate | mitochondria | 1.1.1.40 | MAE1 [YKL029C] | -